Reactions with no subsystem in Saccharomyces cerevisiae S288C (part 7 of 21)
Subsystem of TFA model of The Consensus Genome-Scale Metabolic Model of Yeast (SchubertP/DeleteriousGenes), a genome-scale metabolic model of Saccharomyces cerevisiae S288C. It holds 3649 reactions.

700. transformed Gibbs energy of reaction for CYTD (V_DRG_CYTD)
   ∆rG' for R_CYTD ⇌ ∆rG' forward coupling for R_CYTD  (cytoplasm)

701. forward use variable for CYTDK2 (V_FU_CYTDK2)
   1000 flux forward coupling for R_CYTDK2 → 1000 ∆rG' forward coupling for R_CYTDK2  (cytoplasm)

702. transformed Gibbs energy of reaction for CYTDK2 (V_DRG_CYTDK2)
   ∆rG' for R_CYTDK2 ⇌ ∆rG' forward coupling for R_CYTDK2  (cytoplasm)

703. forward use variable for CYTDt2 (V_FU_CYTDt2)
   1000 flux forward coupling for R_CYTDt2 → 1000 ∆rG' forward coupling for R_CYTDt2  (cytoplasm)

704. forward use variable for CYTK1 (V_FU_CYTK1)
   1000 flux forward coupling for R_CYTK1 → 1000 ∆rG' forward coupling for R_CYTK1  (cytoplasm)

705. transformed Gibbs energy of reaction for CYTK1 (V_DRG_CYTK1)
   ∆rG' for R_CYTK1 ⇌ ∆rG' forward coupling for R_CYTK1  (cytoplasm)

706. reverse use variable for CYTK2 (V_RU_CYTK2)
   1000 flux reverse coupling for R_CYTK2 → 1000 ∆rG' reverse coupling for R_CYTK2 + simultaneous use for R_CYTK2  (cytoplasm)

707. transformed Gibbs energy of reaction for CYTK2 (V_DRG_CYTK2)
   ∆rG' for R_CYTK2 + ∆rG' reverse coupling for R_CYTK2 ⇌ ∆rG' forward coupling for R_CYTK2  (cytoplasm)

708. forward use variable for CYTK2 (V_FU_CYTK2)
   1000 flux forward coupling for R_CYTK2 → 1000 ∆rG' forward coupling for R_CYTK2 + simultaneous use for R_CYTK2  (cytoplasm)

709. reverse use variable for DADK (V_RU_DADK)
   1000 flux reverse coupling for R_DADK → 1000 ∆rG' reverse coupling for R_DADK + simultaneous use for R_DADK  (cytoplasm)

710. transformed Gibbs energy of reaction for DADK (V_DRG_DADK)
   ∆rG' for R_DADK + ∆rG' reverse coupling for R_DADK ⇌ ∆rG' forward coupling for R_DADK  (cytoplasm)

711. forward use variable for DADK (V_FU_DADK)
   1000 flux forward coupling for R_DADK → 1000 ∆rG' forward coupling for R_DADK + simultaneous use for R_DADK  (cytoplasm)

712. forward use variable for DADNt4 (V_FU_DADNt4)
   1000 flux forward coupling for R_DADNt4 → 1000 ∆rG' forward coupling for R_DADNt4  (cytoplasm)

713. reverse use variable for DADPtn (V_RU_DADPtn)
   1000 flux reverse coupling for R_DADPtn → 1000 ∆rG' reverse coupling for R_DADPtn + simultaneous use for R_DADPtn  (cytoplasm)

714. transformed Gibbs energy of reaction for DADPtn (V_DRG_DADPtn)
   ∆rG' for R_DADPtn + ∆rG' reverse coupling for R_DADPtn ⇌ ∆rG' forward coupling for R_DADPtn  (cytoplasm)

715. forward use variable for DADPtn (V_FU_DADPtn)
   1000 flux forward coupling for R_DADPtn → 1000 ∆rG' forward coupling for R_DADPtn + simultaneous use for R_DADPtn  (cytoplasm)

716. forward use variable for DATPHs (V_FU_DATPHs)
   1000 flux forward coupling for R_DATPHs → 1000 ∆rG' forward coupling for R_DATPHs  (cytoplasm)

717. transformed Gibbs energy of reaction for DATPHs (V_DRG_DATPHs)
   ∆rG' for R_DATPHs ⇌ ∆rG' forward coupling for R_DATPHs  (cytoplasm)

718. reverse use variable for DBTS (V_RU_DBTS)
   1000 flux reverse coupling for R_DBTS → 1000 ∆rG' reverse coupling for R_DBTS + simultaneous use for R_DBTS  (cytoplasm)

719. transformed Gibbs energy of reaction for DBTS (V_DRG_DBTS)
   ∆rG' for R_DBTS + ∆rG' reverse coupling for R_DBTS ⇌ ∆rG' forward coupling for R_DBTS  (cytoplasm)

720. forward use variable for DBTS (V_FU_DBTS)
   1000 flux forward coupling for R_DBTS → 1000 ∆rG' forward coupling for R_DBTS + simultaneous use for R_DBTS  (cytoplasm)

721. reverse use variable for DCATDc (V_RU_DCATDc)
   1000 flux reverse coupling for R_DCATDc → 1000 ∆rG' reverse coupling for R_DCATDc + simultaneous use for R_DCATDc  (cytoplasm)

722. transformed Gibbs energy of reaction for DCATDc (V_DRG_DCATDc)
   ∆rG' for R_DCATDc + ∆rG' reverse coupling for R_DCATDc ⇌ ∆rG' forward coupling for R_DCATDc  (cytoplasm)

723. forward use variable for DCATDc (V_FU_DCATDc)
   1000 flux forward coupling for R_DCATDc → 1000 ∆rG' forward coupling for R_DCATDc + simultaneous use for R_DCATDc  (cytoplasm)

724. reverse use variable for DCDPtn (V_RU_DCDPtn)
   1000 flux reverse coupling for R_DCDPtn → 1000 ∆rG' reverse coupling for R_DCDPtn + simultaneous use for R_DCDPtn  (cytoplasm)

725. transformed Gibbs energy of reaction for DCDPtn (V_DRG_DCDPtn)
   ∆rG' for R_DCDPtn + ∆rG' reverse coupling for R_DCDPtn ⇌ ∆rG' forward coupling for R_DCDPtn  (cytoplasm)

726. forward use variable for DCDPtn (V_FU_DCDPtn)
   1000 flux forward coupling for R_DCDPtn → 1000 ∆rG' forward coupling for R_DCDPtn + simultaneous use for R_DCDPtn  (cytoplasm)

727. reverse use variable for DCMPDA (V_RU_DCMPDA)
   1000 flux reverse coupling for R_DCMPDA → 1000 ∆rG' reverse coupling for R_DCMPDA + simultaneous use for R_DCMPDA  (cytoplasm)

728. transformed Gibbs energy of reaction for DCMPDA (V_DRG_DCMPDA)
   ∆rG' for R_DCMPDA + ∆rG' reverse coupling for R_DCMPDA ⇌ ∆rG' forward coupling for R_DCMPDA  (cytoplasm)

729. forward use variable for DCMPDA (V_FU_DCMPDA)
   1000 flux forward coupling for R_DCMPDA → 1000 ∆rG' forward coupling for R_DCMPDA + simultaneous use for R_DCMPDA  (cytoplasm)

730. forward use variable for DCTPD (V_FU_DCTPD)
   1000 flux forward coupling for R_DCTPD → 1000 ∆rG' forward coupling for R_DCTPD  (cytoplasm)

731. transformed Gibbs energy of reaction for DCTPD (V_DRG_DCTPD)
   ∆rG' for R_DCTPD ⇌ ∆rG' forward coupling for R_DCTPD  (cytoplasm)

732. forward use variable for DCYTD (V_FU_DCYTD)
   1000 flux forward coupling for R_DCYTD → 1000 ∆rG' forward coupling for R_DCYTD  (cytoplasm)

733. transformed Gibbs energy of reaction for DCYTD (V_DRG_DCYTD)
   ∆rG' for R_DCYTD ⇌ ∆rG' forward coupling for R_DCYTD  (cytoplasm)

734. forward use variable for DCYTt (V_FU_DCYTt)
   1000 flux forward coupling for R_DCYTt → 1000 ∆rG' forward coupling for R_DCYTt  (cytoplasm)

735. reverse use variable for DGDPtn (V_RU_DGDPtn)
   1000 flux reverse coupling for R_DGDPtn → 1000 ∆rG' reverse coupling for R_DGDPtn + simultaneous use for R_DGDPtn  (cytoplasm)

736. transformed Gibbs energy of reaction for DGDPtn (V_DRG_DGDPtn)
   ∆rG' for R_DGDPtn + ∆rG' reverse coupling for R_DGDPtn ⇌ ∆rG' forward coupling for R_DGDPtn  (cytoplasm)

737. forward use variable for DGDPtn (V_FU_DGDPtn)
   1000 flux forward coupling for R_DGDPtn → 1000 ∆rG' forward coupling for R_DGDPtn + simultaneous use for R_DGDPtn  (cytoplasm)

738. reverse use variable for DGK1 (V_RU_DGK1)
   1000 flux reverse coupling for R_DGK1 → 1000 ∆rG' reverse coupling for R_DGK1 + simultaneous use for R_DGK1  (cytoplasm)

739. transformed Gibbs energy of reaction for DGK1 (V_DRG_DGK1)
   ∆rG' for R_DGK1 + ∆rG' reverse coupling for R_DGK1 ⇌ ∆rG' forward coupling for R_DGK1  (cytoplasm)

740. forward use variable for DGK1 (V_FU_DGK1)
   1000 flux forward coupling for R_DGK1 → 1000 ∆rG' forward coupling for R_DGK1 + simultaneous use for R_DGK1  (cytoplasm)

741. forward use variable for DGSNt (V_FU_DGSNt)
   1000 flux forward coupling for R_DGSNt → 1000 ∆rG' forward coupling for R_DGSNt  (cytoplasm)

742. forward use variable for DHAD1m (V_FU_DHAD1m)
   1000 flux forward coupling for R_DHAD1m → 1000 ∆rG' forward coupling for R_DHAD1m  (cytoplasm)

743. forward use variable for DHAD2m (V_FU_DHAD2m)
   1000 flux forward coupling for R_DHAD2m → 1000 ∆rG' forward coupling for R_DHAD2m  (cytoplasm)

744. forward use variable for DHAK (V_FU_DHAK)
   1000 flux forward coupling for R_DHAK → 1000 ∆rG' forward coupling for R_DHAK  (cytoplasm)

745. transformed Gibbs energy of reaction for DHAK (V_DRG_DHAK)
   ∆rG' for R_DHAK ⇌ ∆rG' forward coupling for R_DHAK  (cytoplasm)

746. reverse use variable for DHAPtm (V_RU_DHAPtm)
   1000 flux reverse coupling for R_DHAPtm → 1000 ∆rG' reverse coupling for R_DHAPtm + simultaneous use for R_DHAPtm  (cytoplasm)

747. transformed Gibbs energy of reaction for DHAPtm (V_DRG_DHAPtm)
   ∆rG' for R_DHAPtm + ∆rG' reverse coupling for R_DHAPtm ⇌ ∆rG' forward coupling for R_DHAPtm  (cytoplasm)

748. forward use variable for DHAPtm (V_FU_DHAPtm)
   1000 flux forward coupling for R_DHAPtm → 1000 ∆rG' forward coupling for R_DHAPtm + simultaneous use for R_DHAPtm  (cytoplasm)

749. reverse use variable for DHAt (V_RU_DHAt)
   1000 flux reverse coupling for R_DHAt → 1000 ∆rG' reverse coupling for R_DHAt + simultaneous use for R_DHAt  (cytoplasm)

750. transformed Gibbs energy of reaction for DHAt (V_DRG_DHAt)
   ∆rG' for R_DHAt + ∆rG' reverse coupling for R_DHAt ⇌ ∆rG' forward coupling for R_DHAt  (cytoplasm)

751. forward use variable for DHAt (V_FU_DHAt)
   1000 flux forward coupling for R_DHAt → 1000 ∆rG' forward coupling for R_DHAt + simultaneous use for R_DHAt  (cytoplasm)

752. forward use variable for DHFR (V_FU_DHFR)
   1000 flux forward coupling for R_DHFR → 1000 ∆rG' forward coupling for R_DHFR  (cytoplasm)

753. transformed Gibbs energy of reaction for DHFR (V_DRG_DHFR)
   ∆rG' for R_DHFR ⇌ ∆rG' forward coupling for R_DHFR  (cytoplasm)

754. forward use variable for DHFRim (V_FU_DHFRim)
   1000 flux forward coupling for R_DHFRim → 1000 ∆rG' forward coupling for R_DHFRim  (cytoplasm)

755. transformed Gibbs energy of reaction for DHFRim (V_DRG_DHFRim)
   ∆rG' for R_DHFRim ⇌ ∆rG' forward coupling for R_DHFRim  (cytoplasm)

756. forward use variable for DHFS (V_FU_DHFS)
   1000 flux forward coupling for R_DHFS → 1000 ∆rG' forward coupling for R_DHFS  (cytoplasm)

757. transformed Gibbs energy of reaction for DHFS (V_DRG_DHFS)
   ∆rG' for R_DHFS ⇌ ∆rG' forward coupling for R_DHFS  (cytoplasm)

758. reverse use variable for DHFtm (V_RU_DHFtm)
   1000 flux reverse coupling for R_DHFtm → 1000 ∆rG' reverse coupling for R_DHFtm + simultaneous use for R_DHFtm  (cytoplasm)

759. transformed Gibbs energy of reaction for DHFtm (V_DRG_DHFtm)
   ∆rG' for R_DHFtm + ∆rG' reverse coupling for R_DHFtm ⇌ ∆rG' forward coupling for R_DHFtm  (cytoplasm)

760. forward use variable for DHFtm (V_FU_DHFtm)
   1000 flux forward coupling for R_DHFtm → 1000 ∆rG' forward coupling for R_DHFtm + simultaneous use for R_DHFtm  (cytoplasm)

761. forward use variable for DHORDfum (V_FU_DHORDfum)
   1000 flux forward coupling for R_DHORDfum → 1000 ∆rG' forward coupling for R_DHORDfum  (cytoplasm)

762. transformed Gibbs energy of reaction for DHORDfum (V_DRG_DHORDfum)
   ∆rG' for R_DHORDfum ⇌ ∆rG' forward coupling for R_DHORDfum  (cytoplasm)

763. reverse use variable for DHORTS (V_RU_DHORTS)
   1000 flux reverse coupling for R_DHORTS → 1000 ∆rG' reverse coupling for R_DHORTS + simultaneous use for R_DHORTS  (cytoplasm)

764. transformed Gibbs energy of reaction for DHORTS (V_DRG_DHORTS)
   ∆rG' for R_DHORTS + ∆rG' reverse coupling for R_DHORTS ⇌ ∆rG' forward coupling for R_DHORTS  (cytoplasm)

765. forward use variable for DHORTS (V_FU_DHORTS)
   1000 flux forward coupling for R_DHORTS → 1000 ∆rG' forward coupling for R_DHORTS + simultaneous use for R_DHORTS  (cytoplasm)

766. reverse use variable for DHPTtm (V_RU_DHPTtm)
   1000 flux reverse coupling for R_DHPTtm → 1000 ∆rG' reverse coupling for R_DHPTtm + simultaneous use for R_DHPTtm  (cytoplasm)

767. transformed Gibbs energy of reaction for DHPTtm (V_DRG_DHPTtm)
   ∆rG' for R_DHPTtm + ∆rG' reverse coupling for R_DHPTtm ⇌ ∆rG' forward coupling for R_DHPTtm  (cytoplasm)

768. forward use variable for DHPTtm (V_FU_DHPTtm)
   1000 flux forward coupling for R_DHPTtm → 1000 ∆rG' forward coupling for R_DHPTtm + simultaneous use for R_DHPTtm  (cytoplasm)

769. forward use variable for DHQTi (V_FU_DHQTi)
   1000 flux forward coupling for R_DHQTi → 1000 ∆rG' forward coupling for R_DHQTi  (cytoplasm)

770. forward use variable for DIAT (V_FU_DIAT)
   1000 flux forward coupling for R_DIAT → 1000 ∆rG' forward coupling for R_DIAT  (cytoplasm)

771. transformed Gibbs energy of reaction for DIAT (V_DRG_DIAT)
   ∆rG' for R_DIAT ⇌ ∆rG' forward coupling for R_DIAT  (cytoplasm)

772. reverse use variable for DNADtn (V_RU_DNADtn)
   1000 flux reverse coupling for R_DNADtn → 1000 ∆rG' reverse coupling for R_DNADtn + simultaneous use for R_DNADtn  (cytoplasm)

773. transformed Gibbs energy of reaction for DNADtn (V_DRG_DNADtn)
   ∆rG' for R_DNADtn + ∆rG' reverse coupling for R_DNADtn ⇌ ∆rG' forward coupling for R_DNADtn  (cytoplasm)

774. forward use variable for DNADtn (V_FU_DNADtn)
   1000 flux forward coupling for R_DNADtn → 1000 ∆rG' forward coupling for R_DNADtn + simultaneous use for R_DNADtn  (cytoplasm)

775. reverse use variable for DPGM (V_RU_DPGM)
   1000 flux reverse coupling for R_DPGM → 1000 ∆rG' reverse coupling for R_DPGM + simultaneous use for R_DPGM  (cytoplasm)

776. transformed Gibbs energy of reaction for DPGM (V_DRG_DPGM)
   ∆rG' for R_DPGM + ∆rG' reverse coupling for R_DPGM ⇌ ∆rG' forward coupling for R_DPGM  (cytoplasm)

777. forward use variable for DPGM (V_FU_DPGM)
   1000 flux forward coupling for R_DPGM → 1000 ∆rG' forward coupling for R_DPGM + simultaneous use for R_DPGM  (cytoplasm)

778. forward use variable for DPMVD (V_FU_DPMVD)
   1000 flux forward coupling for R_DPMVD → 1000 ∆rG' forward coupling for R_DPMVD  (cytoplasm)

779. transformed Gibbs energy of reaction for DPMVD (V_DRG_DPMVD)
   ∆rG' for R_DPMVD ⇌ ∆rG' forward coupling for R_DPMVD  (cytoplasm)

780. forward use variable for DPR (V_FU_DPR)
   1000 flux forward coupling for R_DPR → 1000 ∆rG' forward coupling for R_DPR  (cytoplasm)

781. transformed Gibbs energy of reaction for DPR (V_DRG_DPR)
   ∆rG' for R_DPR ⇌ ∆rG' forward coupling for R_DPR  (cytoplasm)

782. forward use variable for DRBK (V_FU_DRBK)
   1000 flux forward coupling for R_DRBK → 1000 ∆rG' forward coupling for R_DRBK  (cytoplasm)

783. transformed Gibbs energy of reaction for DRBK (V_DRG_DRBK)
   ∆rG' for R_DRBK ⇌ ∆rG' forward coupling for R_DRBK  (cytoplasm)

784. reverse use variable for DRIBt (V_RU_DRIBt)
   1000 flux reverse coupling for R_DRIBt → 1000 ∆rG' reverse coupling for R_DRIBt + simultaneous use for R_DRIBt  (cytoplasm)

785. transformed Gibbs energy of reaction for DRIBt (V_DRG_DRIBt)
   ∆rG' for R_DRIBt + ∆rG' reverse coupling for R_DRIBt ⇌ ∆rG' forward coupling for R_DRIBt  (cytoplasm)

786. forward use variable for DRIBt (V_FU_DRIBt)
   1000 flux forward coupling for R_DRIBt → 1000 ∆rG' forward coupling for R_DRIBt + simultaneous use for R_DRIBt  (cytoplasm)

787. forward use variable for DTMPK (V_FU_DTMPK)
   1000 flux forward coupling for R_DTMPK → 1000 ∆rG' forward coupling for R_DTMPK  (cytoplasm)

788. transformed Gibbs energy of reaction for DTMPK (V_DRG_DTMPK)
   ∆rG' for R_DTMPK ⇌ ∆rG' forward coupling for R_DTMPK  (cytoplasm)

789. reverse use variable for DTTPt (V_RU_DTTPt)
   1000 flux reverse coupling for R_DTTPt → 1000 ∆rG' reverse coupling for R_DTTPt + simultaneous use for R_DTTPt  (cytoplasm)

790. transformed Gibbs energy of reaction for DTTPt (V_DRG_DTTPt)
   ∆rG' for R_DTTPt + ∆rG' reverse coupling for R_DTTPt ⇌ ∆rG' forward coupling for R_DTTPt  (cytoplasm)

791. forward use variable for DTTPt (V_FU_DTTPt)
   1000 flux forward coupling for R_DTTPt → 1000 ∆rG' forward coupling for R_DTTPt + simultaneous use for R_DTTPt  (cytoplasm)

792. reverse use variable for DUDPtn (V_RU_DUDPtn)
   1000 flux reverse coupling for R_DUDPtn → 1000 ∆rG' reverse coupling for R_DUDPtn + simultaneous use for R_DUDPtn  (cytoplasm)

793. transformed Gibbs energy of reaction for DUDPtn (V_DRG_DUDPtn)
   ∆rG' for R_DUDPtn + ∆rG' reverse coupling for R_DUDPtn ⇌ ∆rG' forward coupling for R_DUDPtn  (cytoplasm)

794. forward use variable for DUDPtn (V_FU_DUDPtn)
   1000 flux forward coupling for R_DUDPtn → 1000 ∆rG' forward coupling for R_DUDPtn + simultaneous use for R_DUDPtn  (cytoplasm)

795. reverse use variable for DUMPtn (V_RU_DUMPtn)
   1000 flux reverse coupling for R_DUMPtn → 1000 ∆rG' reverse coupling for R_DUMPtn + simultaneous use for R_DUMPtn  (cytoplasm)

796. transformed Gibbs energy of reaction for DUMPtn (V_DRG_DUMPtn)
   ∆rG' for R_DUMPtn + ∆rG' reverse coupling for R_DUMPtn ⇌ ∆rG' forward coupling for R_DUMPtn  (cytoplasm)

797. forward use variable for DUMPtn (V_FU_DUMPtn)
   1000 flux forward coupling for R_DUMPtn → 1000 ∆rG' forward coupling for R_DUMPtn + simultaneous use for R_DUMPtn  (cytoplasm)

798. forward use variable for DURIK1 (V_FU_DURIK1)
   1000 flux forward coupling for R_DURIK1 → 1000 ∆rG' forward coupling for R_DURIK1  (cytoplasm)

799. transformed Gibbs energy of reaction for DURIK1 (V_DRG_DURIK1)
   ∆rG' for R_DURIK1 ⇌ ∆rG' forward coupling for R_DURIK1  (cytoplasm)

800. forward use variable for DURIt (V_FU_DURIt)
   1000 flux forward coupling for R_DURIt → 1000 ∆rG' forward coupling for R_DURIt  (cytoplasm)

801. forward use variable for DUTPDP (V_FU_DUTPDP)
   1000 flux forward coupling for R_DUTPDP → 1000 ∆rG' forward coupling for R_DUTPDP  (cytoplasm)

802. transformed Gibbs energy of reaction for DUTPDP (V_DRG_DUTPDP)
   ∆rG' for R_DUTPDP ⇌ ∆rG' forward coupling for R_DUTPDP  (cytoplasm)

803. forward use variable for D_LACt2 (V_FU_D_LACt2)
   1000 flux forward coupling for R_D_LACt2 → 1000 ∆rG' forward coupling for R_D_LACt2  (cytoplasm)

804. reverse use variable for D_LACt2m (V_RU_D_LACt2m)
   1000 flux reverse coupling for R_D_LACt2m → 1000 ∆rG' reverse coupling for R_D_LACt2m + simultaneous use for R_D_LACt2m  (cytoplasm)

805. transformed Gibbs energy of reaction for D_LACt2m (V_DRG_D_LACt2m)
   ∆rG' for R_D_LACt2m + ∆rG' reverse coupling for R_D_LACt2m ⇌ ∆rG' forward coupling for R_D_LACt2m  (cytoplasm)

806. forward use variable for D_LACt2m (V_FU_D_LACt2m)
   1000 flux forward coupling for R_D_LACt2m → 1000 ∆rG' forward coupling for R_D_LACt2m + simultaneous use for R_D_LACt2m  (cytoplasm)

807. forward use variable for D_LACtm (V_FU_D_LACtm)
   1000 flux forward coupling for R_D_LACtm → 1000 ∆rG' forward coupling for R_D_LACtm  (cytoplasm)

808. transformed Gibbs energy of reaction for D_LACtm (V_DRG_D_LACtm)
   ∆rG' for R_D_LACtm ⇌ ∆rG' forward coupling for R_D_LACtm  (cytoplasm)

809. reverse use variable for E4Ptm (V_RU_E4Ptm)
   1000 flux reverse coupling for R_E4Ptm → 1000 ∆rG' reverse coupling for R_E4Ptm + simultaneous use for R_E4Ptm  (cytoplasm)

810. transformed Gibbs energy of reaction for E4Ptm (V_DRG_E4Ptm)
   ∆rG' for R_E4Ptm + ∆rG' reverse coupling for R_E4Ptm ⇌ ∆rG' forward coupling for R_E4Ptm  (cytoplasm)

811. forward use variable for E4Ptm (V_FU_E4Ptm)
   1000 flux forward coupling for R_E4Ptm → 1000 ∆rG' forward coupling for R_E4Ptm + simultaneous use for R_E4Ptm  (cytoplasm)

812. forward use variable for ECOAH6p (V_FU_ECOAH6p)
   1000 flux forward coupling for R_ECOAH6p → 1000 ∆rG' forward coupling for R_ECOAH6p  (cytoplasm)

813. transformed Gibbs energy of reaction for ECOAH6p (V_DRG_ECOAH6p)
   ∆rG' for R_ECOAH6p ⇌ ∆rG' forward coupling for R_ECOAH6p  (cytoplasm)

814. reverse use variable for ENO (V_RU_ENO)
   1000 flux reverse coupling for R_ENO → 1000 ∆rG' reverse coupling for R_ENO + simultaneous use for R_ENO  (cytoplasm)

815. transformed Gibbs energy of reaction for ENO (V_DRG_ENO)
   ∆rG' for R_ENO + ∆rG' reverse coupling for R_ENO ⇌ ∆rG' forward coupling for R_ENO  (cytoplasm)

816. forward use variable for ENO (V_FU_ENO)
   1000 flux forward coupling for R_ENO → 1000 ∆rG' forward coupling for R_ENO + simultaneous use for R_ENO  (cytoplasm)

817. reverse use variable for EPISTt (V_RU_EPISTt)
   1000 flux reverse coupling for R_EPISTt → 1000 ∆rG' reverse coupling for R_EPISTt + simultaneous use for R_EPISTt  (cytoplasm)

818. transformed Gibbs energy of reaction for EPISTt (V_DRG_EPISTt)
   ∆rG' for R_EPISTt + ∆rG' reverse coupling for R_EPISTt ⇌ ∆rG' forward coupling for R_EPISTt  (cytoplasm)

819. forward use variable for EPISTt (V_FU_EPISTt)
   1000 flux forward coupling for R_EPISTt → 1000 ∆rG' forward coupling for R_EPISTt + simultaneous use for R_EPISTt  (cytoplasm)

820. forward use variable for ERGSTGLCT (V_FU_ERGSTGLCT)
   1000 flux forward coupling for R_ERGSTGLCT → 1000 ∆rG' forward coupling for R_ERGSTGLCT  (cytoplasm)

821. transformed Gibbs energy of reaction for ERGSTGLCT (V_DRG_ERGSTGLCT)
   ∆rG' for R_ERGSTGLCT ⇌ ∆rG' forward coupling for R_ERGSTGLCT  (cytoplasm)

822. reverse use variable for ERGSTt (V_RU_ERGSTt)
   1000 flux reverse coupling for R_ERGSTt → 1000 ∆rG' reverse coupling for R_ERGSTt + simultaneous use for R_ERGSTt  (cytoplasm)

823. transformed Gibbs energy of reaction for ERGSTt (V_DRG_ERGSTt)
   ∆rG' for R_ERGSTt + ∆rG' reverse coupling for R_ERGSTt ⇌ ∆rG' forward coupling for R_ERGSTt  (cytoplasm)

824. forward use variable for ERGSTt (V_FU_ERGSTt)
   1000 flux forward coupling for R_ERGSTt → 1000 ∆rG' forward coupling for R_ERGSTt + simultaneous use for R_ERGSTt  (cytoplasm)

825. reverse use variable for ERGSTter (V_RU_ERGSTter)
   1000 flux reverse coupling for R_ERGSTter → 1000 ∆rG' reverse coupling for R_ERGSTter + simultaneous use for R_ERGSTter  (cytoplasm)

826. transformed Gibbs energy of reaction for ERGSTter (V_DRG_ERGSTter)
   ∆rG' for R_ERGSTter + ∆rG' reverse coupling for R_ERGSTter ⇌ ∆rG' forward coupling for R_ERGSTter  (cytoplasm)

827. forward use variable for ERGSTter (V_FU_ERGSTter)
   1000 flux forward coupling for R_ERGSTter → 1000 ∆rG' forward coupling for R_ERGSTter + simultaneous use for R_ERGSTter  (cytoplasm)

828. reverse use variable for ERGTETROLter (V_RU_ERGTETROLter)
   1000 flux reverse coupling for R_ERGTETROLter → 1000 ∆rG' reverse coupling for R_ERGTETROLter + simultaneous use for R_ERGTETROLter  (cytoplasm)

829. transformed Gibbs energy of reaction for ERGTETROLter (V_DRG_ERGTETROLter)
   ∆rG' for R_ERGTETROLter + ∆rG' reverse coupling for R_ERGTETROLter ⇌ ∆rG' forward coupling for R_ERGTETROLter  (cytoplasm)

830. forward use variable for ERGTETROLter (V_FU_ERGTETROLter)
   1000 flux forward coupling for R_ERGTETROLter → 1000 ∆rG' forward coupling for R_ERGTETROLter + simultaneous use for R_ERGTETROLter  (cytoplasm)

831. forward use variable for ETHAK (V_FU_ETHAK)
   1000 flux forward coupling for R_ETHAK → 1000 ∆rG' forward coupling for R_ETHAK  (cytoplasm)

832. transformed Gibbs energy of reaction for ETHAK (V_DRG_ETHAK)
   ∆rG' for R_ETHAK ⇌ ∆rG' forward coupling for R_ETHAK  (cytoplasm)

833. reverse use variable for ETHAt (V_RU_ETHAt)
   1000 flux reverse coupling for R_ETHAt → 1000 ∆rG' reverse coupling for R_ETHAt + simultaneous use for R_ETHAt  (cytoplasm)

834. transformed Gibbs energy of reaction for ETHAt (V_DRG_ETHAt)
   ∆rG' for R_ETHAt + ∆rG' reverse coupling for R_ETHAt ⇌ ∆rG' forward coupling for R_ETHAt  (cytoplasm)

835. forward use variable for ETHAt (V_FU_ETHAt)
   1000 flux forward coupling for R_ETHAt → 1000 ∆rG' forward coupling for R_ETHAt + simultaneous use for R_ETHAt  (cytoplasm)

836. reverse use variable for ETOHt (V_RU_ETOHt)
   1000 flux reverse coupling for R_ETOHt → 1000 ∆rG' reverse coupling for R_ETOHt + simultaneous use for R_ETOHt  (cytoplasm)

837. transformed Gibbs energy of reaction for ETOHt (V_DRG_ETOHt)
   ∆rG' for R_ETOHt + ∆rG' reverse coupling for R_ETOHt ⇌ ∆rG' forward coupling for R_ETOHt  (cytoplasm)

838. forward use variable for ETOHt (V_FU_ETOHt)
   1000 flux forward coupling for R_ETOHt → 1000 ∆rG' forward coupling for R_ETOHt + simultaneous use for R_ETOHt  (cytoplasm)

839. reverse use variable for ETOHtm (V_RU_ETOHtm)
   1000 flux reverse coupling for R_ETOHtm → 1000 ∆rG' reverse coupling for R_ETOHtm + simultaneous use for R_ETOHtm  (cytoplasm)

840. transformed Gibbs energy of reaction for ETOHtm (V_DRG_ETOHtm)
   ∆rG' for R_ETOHtm + ∆rG' reverse coupling for R_ETOHtm ⇌ ∆rG' forward coupling for R_ETOHtm  (cytoplasm)

841. forward use variable for ETOHtm (V_FU_ETOHtm)
   1000 flux forward coupling for R_ETOHtm → 1000 ∆rG' forward coupling for R_ETOHtm + simultaneous use for R_ETOHtm  (cytoplasm)

842. reverse use variable for FA100tp (V_RU_FA100tp)
   1000 flux reverse coupling for R_FA100tp → 1000 ∆rG' reverse coupling for R_FA100tp + simultaneous use for R_FA100tp  (cytoplasm)

843. transformed Gibbs energy of reaction for FA100tp (V_DRG_FA100tp)
   ∆rG' for R_FA100tp + ∆rG' reverse coupling for R_FA100tp ⇌ ∆rG' forward coupling for R_FA100tp  (cytoplasm)

844. forward use variable for FA100tp (V_FU_FA100tp)
   1000 flux forward coupling for R_FA100tp → 1000 ∆rG' forward coupling for R_FA100tp + simultaneous use for R_FA100tp  (cytoplasm)

845. forward use variable for FA160COAabcp_1 (V_FU_FA160COAabcp_1)
   1000 flux forward coupling for R_FA160COAabcp_1 → 1000 ∆rG' forward coupling for R_FA160COAabcp_1  (cytoplasm)

846. transformed Gibbs energy of reaction for FA160COAabcp_1 (V_DRG_FA160COAabcp_1)
   ∆rG' for R_FA160COAabcp_1 ⇌ ∆rG' forward coupling for R_FA160COAabcp_1  (cytoplasm)

847. reverse use variable for FA160tp (V_RU_FA160tp)
   1000 flux reverse coupling for R_FA160tp → 1000 ∆rG' reverse coupling for R_FA160tp + simultaneous use for R_FA160tp  (cytoplasm)

848. transformed Gibbs energy of reaction for FA160tp (V_DRG_FA160tp)
   ∆rG' for R_FA160tp + ∆rG' reverse coupling for R_FA160tp ⇌ ∆rG' forward coupling for R_FA160tp  (cytoplasm)

849. forward use variable for FA160tp (V_FU_FA160tp)
   1000 flux forward coupling for R_FA160tp → 1000 ∆rG' forward coupling for R_FA160tp + simultaneous use for R_FA160tp  (cytoplasm)

850. reverse use variable for FA80tp (V_RU_FA80tp)
   1000 flux reverse coupling for R_FA80tp → 1000 ∆rG' reverse coupling for R_FA80tp + simultaneous use for R_FA80tp  (cytoplasm)

851. transformed Gibbs energy of reaction for FA80tp (V_DRG_FA80tp)
   ∆rG' for R_FA80tp + ∆rG' reverse coupling for R_FA80tp ⇌ ∆rG' forward coupling for R_FA80tp  (cytoplasm)

852. forward use variable for FA80tp (V_FU_FA80tp)
   1000 flux forward coupling for R_FA80tp → 1000 ∆rG' forward coupling for R_FA80tp + simultaneous use for R_FA80tp  (cytoplasm)

853. reverse use variable for FACOAL160p (V_RU_FACOAL160p)
   1000 flux reverse coupling for R_FACOAL160p → 1000 ∆rG' reverse coupling for R_FACOAL160p + simultaneous use for R_FACOAL160p  (cytoplasm)

854. transformed Gibbs energy of reaction for FACOAL160p (V_DRG_FACOAL160p)
   ∆rG' for R_FACOAL160p + ∆rG' reverse coupling for R_FACOAL160p ⇌ ∆rG' forward coupling for R_FACOAL160p  (cytoplasm)

855. forward use variable for FACOAL160p (V_FU_FACOAL160p)
   1000 flux forward coupling for R_FACOAL160p → 1000 ∆rG' forward coupling for R_FACOAL160p + simultaneous use for R_FACOAL160p  (cytoplasm)

856. reverse use variable for FACOAL80p (V_RU_FACOAL80p)
   1000 flux reverse coupling for R_FACOAL80p → 1000 ∆rG' reverse coupling for R_FACOAL80p + simultaneous use for R_FACOAL80p  (cytoplasm)

857. transformed Gibbs energy of reaction for FACOAL80p (V_DRG_FACOAL80p)
   ∆rG' for R_FACOAL80p + ∆rG' reverse coupling for R_FACOAL80p ⇌ ∆rG' forward coupling for R_FACOAL80p  (cytoplasm)

858. forward use variable for FACOAL80p (V_FU_FACOAL80p)
   1000 flux forward coupling for R_FACOAL80p → 1000 ∆rG' forward coupling for R_FACOAL80p + simultaneous use for R_FACOAL80p  (cytoplasm)

859. forward use variable for FADH2tm (V_FU_FADH2tm)
   1000 flux forward coupling for R_FADH2tm → 1000 ∆rG' forward coupling for R_FADH2tm  (cytoplasm)

860. transformed Gibbs energy of reaction for FADH2tm (V_DRG_FADH2tm)
   ∆rG' for R_FADH2tm ⇌ ∆rG' forward coupling for R_FADH2tm  (cytoplasm)

861. forward use variable for FALDH (V_FU_FALDH)
   1000 flux forward coupling for R_FALDH → 1000 ∆rG' forward coupling for R_FALDH  (cytoplasm)

862. transformed Gibbs energy of reaction for FALDH (V_DRG_FALDH)
   ∆rG' for R_FALDH ⇌ ∆rG' forward coupling for R_FALDH  (cytoplasm)

863. reverse use variable for FBA (V_RU_FBA)
   1000 flux reverse coupling for R_FBA → 1000 ∆rG' reverse coupling for R_FBA + simultaneous use for R_FBA  (cytoplasm)

864. transformed Gibbs energy of reaction for FBA (V_DRG_FBA)
   ∆rG' for R_FBA + ∆rG' reverse coupling for R_FBA ⇌ ∆rG' forward coupling for R_FBA  (cytoplasm)

865. forward use variable for FBA (V_FU_FBA)
   1000 flux forward coupling for R_FBA → 1000 ∆rG' forward coupling for R_FBA + simultaneous use for R_FBA  (cytoplasm)

866. reverse use variable for FBA2 (V_RU_FBA2)
   1000 flux reverse coupling for R_FBA2 → 1000 ∆rG' reverse coupling for R_FBA2 + simultaneous use for R_FBA2  (cytoplasm)

867. transformed Gibbs energy of reaction for FBA2 (V_DRG_FBA2)
   ∆rG' for R_FBA2 + ∆rG' reverse coupling for R_FBA2 ⇌ ∆rG' forward coupling for R_FBA2  (cytoplasm)

868. forward use variable for FBA2 (V_FU_FBA2)
   1000 flux forward coupling for R_FBA2 → 1000 ∆rG' forward coupling for R_FBA2 + simultaneous use for R_FBA2  (cytoplasm)

869. reverse use variable for FBA3 (V_RU_FBA3)
   1000 flux reverse coupling for R_FBA3 → 1000 ∆rG' reverse coupling for R_FBA3 + simultaneous use for R_FBA3  (cytoplasm)

870. transformed Gibbs energy of reaction for FBA3 (V_DRG_FBA3)
   ∆rG' for R_FBA3 + ∆rG' reverse coupling for R_FBA3 ⇌ ∆rG' forward coupling for R_FBA3  (cytoplasm)

871. forward use variable for FBA3 (V_FU_FBA3)
   1000 flux forward coupling for R_FBA3 → 1000 ∆rG' forward coupling for R_FBA3 + simultaneous use for R_FBA3  (cytoplasm)

872. forward use variable for FBP (V_FU_FBP)
   1000 flux forward coupling for R_FBP → 1000 ∆rG' forward coupling for R_FBP  (cytoplasm)

873. transformed Gibbs energy of reaction for FBP (V_DRG_FBP)
   ∆rG' for R_FBP ⇌ ∆rG' forward coupling for R_FBP  (cytoplasm)

874. forward use variable for FBP26 (V_FU_FBP26)
   1000 flux forward coupling for R_FBP26 → 1000 ∆rG' forward coupling for R_FBP26  (cytoplasm)

875. transformed Gibbs energy of reaction for FBP26 (V_DRG_FBP26)
   ∆rG' for R_FBP26 ⇌ ∆rG' forward coupling for R_FBP26  (cytoplasm)

876. forward use variable for FDH (V_FU_FDH)
   1000 flux forward coupling for R_FDH → 1000 ∆rG' forward coupling for R_FDH  (cytoplasm)

877. transformed Gibbs energy of reaction for FDH (V_DRG_FDH)
   ∆rG' for R_FDH ⇌ ∆rG' forward coupling for R_FDH  (cytoplasm)

878. forward use variable for FE2t (V_FU_FE2t)
   1000 flux forward coupling for R_FE2t → 1000 ∆rG' forward coupling for R_FE2t  (cytoplasm)

879. forward use variable for FE2utm (V_FU_FE2utm)
   1000 flux forward coupling for R_FE2utm → 1000 ∆rG' forward coupling for R_FE2utm  (cytoplasm)

880. transformed Gibbs energy of reaction for FE2utm (V_DRG_FE2utm)
   ∆rG' for R_FE2utm ⇌ ∆rG' forward coupling for R_FE2utm  (cytoplasm)

881. reverse use variable for FECOSTt (V_RU_FECOSTt)
   1000 flux reverse coupling for R_FECOSTt → 1000 ∆rG' reverse coupling for R_FECOSTt + simultaneous use for R_FECOSTt  (cytoplasm)

882. transformed Gibbs energy of reaction for FECOSTt (V_DRG_FECOSTt)
   ∆rG' for R_FECOSTt + ∆rG' reverse coupling for R_FECOSTt ⇌ ∆rG' forward coupling for R_FECOSTt  (cytoplasm)

883. forward use variable for FECOSTt (V_FU_FECOSTt)
   1000 flux forward coupling for R_FECOSTt → 1000 ∆rG' forward coupling for R_FECOSTt + simultaneous use for R_FECOSTt  (cytoplasm)

884. forward use variable for FKYNH (V_FU_FKYNH)
   1000 flux forward coupling for R_FKYNH → 1000 ∆rG' forward coupling for R_FKYNH  (cytoplasm)

885. transformed Gibbs energy of reaction for FKYNH (V_DRG_FKYNH)
   ∆rG' for R_FKYNH ⇌ ∆rG' forward coupling for R_FKYNH  (cytoplasm)

886. forward use variable for FMNAT (V_FU_FMNAT)
   1000 flux forward coupling for R_FMNAT → 1000 ∆rG' forward coupling for R_FMNAT  (cytoplasm)

887. transformed Gibbs energy of reaction for FMNAT (V_DRG_FMNAT)
   ∆rG' for R_FMNAT ⇌ ∆rG' forward coupling for R_FMNAT  (cytoplasm)

888. forward use variable for FMNATm (V_FU_FMNATm)
   1000 flux forward coupling for R_FMNATm → 1000 ∆rG' forward coupling for R_FMNATm  (cytoplasm)

889. transformed Gibbs energy of reaction for FMNATm (V_DRG_FMNATm)
   ∆rG' for R_FMNATm ⇌ ∆rG' forward coupling for R_FMNATm  (cytoplasm)

890. forward use variable for FMNRx (V_FU_FMNRx)
   1000 flux forward coupling for R_FMNRx → 1000 ∆rG' forward coupling for R_FMNRx  (cytoplasm)

891. transformed Gibbs energy of reaction for FMNRx (V_DRG_FMNRx)
   ∆rG' for R_FMNRx ⇌ ∆rG' forward coupling for R_FMNRx  (cytoplasm)

892. forward use variable for FMNRx2 (V_FU_FMNRx2)
   1000 flux forward coupling for R_FMNRx2 → 1000 ∆rG' forward coupling for R_FMNRx2  (cytoplasm)

893. transformed Gibbs energy of reaction for FMNRx2 (V_DRG_FMNRx2)
   ∆rG' for R_FMNRx2 ⇌ ∆rG' forward coupling for R_FMNRx2  (cytoplasm)

894. reverse use variable for FORt (V_RU_FORt)
   1000 flux reverse coupling for R_FORt → 1000 ∆rG' reverse coupling for R_FORt + simultaneous use for R_FORt  (cytoplasm)

895. transformed Gibbs energy of reaction for FORt (V_DRG_FORt)
   ∆rG' for R_FORt + ∆rG' reverse coupling for R_FORt ⇌ ∆rG' forward coupling for R_FORt  (cytoplasm)

896. forward use variable for FORt (V_FU_FORt)
   1000 flux forward coupling for R_FORt → 1000 ∆rG' forward coupling for R_FORt + simultaneous use for R_FORt  (cytoplasm)

897. forward use variable for FORtm (V_FU_FORtm)
   1000 flux forward coupling for R_FORtm → 1000 ∆rG' forward coupling for R_FORtm  (cytoplasm)

898. transformed Gibbs energy of reaction for FORtm (V_DRG_FORtm)
   ∆rG' for R_FORtm ⇌ ∆rG' forward coupling for R_FORtm  (cytoplasm)

899. reverse use variable for FRD (V_RU_FRD)
   1000 flux reverse coupling for R_FRD → 1000 ∆rG' reverse coupling for R_FRD + simultaneous use for R_FRD  (cytoplasm)

900. transformed Gibbs energy of reaction for FRD (V_DRG_FRD)
   ∆rG' for R_FRD + ∆rG' reverse coupling for R_FRD ⇌ ∆rG' forward coupling for R_FRD  (cytoplasm)

901. forward use variable for FRD (V_FU_FRD)
   1000 flux forward coupling for R_FRD → 1000 ∆rG' forward coupling for R_FRD + simultaneous use for R_FRD  (cytoplasm)

902. reverse use variable for FRDPtm (V_RU_FRDPtm)
   1000 flux reverse coupling for R_FRDPtm → 1000 ∆rG' reverse coupling for R_FRDPtm + simultaneous use for R_FRDPtm  (cytoplasm)

903. transformed Gibbs energy of reaction for FRDPtm (V_DRG_FRDPtm)
   ∆rG' for R_FRDPtm + ∆rG' reverse coupling for R_FRDPtm ⇌ ∆rG' forward coupling for R_FRDPtm  (cytoplasm)

904. forward use variable for FRDPtm (V_FU_FRDPtm)
   1000 flux forward coupling for R_FRDPtm → 1000 ∆rG' forward coupling for R_FRDPtm + simultaneous use for R_FRDPtm  (cytoplasm)

905. reverse use variable for FRDm (V_RU_FRDm)
   1000 flux reverse coupling for R_FRDm → 1000 ∆rG' reverse coupling for R_FRDm + simultaneous use for R_FRDm  (cytoplasm)

906. transformed Gibbs energy of reaction for FRDm (V_DRG_FRDm)
   ∆rG' for R_FRDm + ∆rG' reverse coupling for R_FRDm ⇌ ∆rG' forward coupling for R_FRDm  (cytoplasm)

907. forward use variable for FRDm (V_FU_FRDm)
   1000 flux forward coupling for R_FRDm → 1000 ∆rG' forward coupling for R_FRDm + simultaneous use for R_FRDm  (cytoplasm)

908. forward use variable for FRDxm (V_FU_FRDxm)
   1000 flux forward coupling for R_FRDxm → 1000 ∆rG' forward coupling for R_FRDxm  (cytoplasm)

909. transformed Gibbs energy of reaction for FRDxm (V_DRG_FRDxm)
   ∆rG' for R_FRDxm ⇌ ∆rG' forward coupling for R_FRDxm  (cytoplasm)

910. forward use variable for FRTT (V_FU_FRTT)
   1000 flux forward coupling for R_FRTT → 1000 ∆rG' forward coupling for R_FRTT  (cytoplasm)

911. transformed Gibbs energy of reaction for FRTT (V_DRG_FRTT)
   ∆rG' for R_FRTT ⇌ ∆rG' forward coupling for R_FRTT  (cytoplasm)

912. forward use variable for FRUK (V_FU_FRUK)
   1000 flux forward coupling for R_FRUK → 1000 ∆rG' forward coupling for R_FRUK  (cytoplasm)

913. transformed Gibbs energy of reaction for FRUK (V_DRG_FRUK)
   ∆rG' for R_FRUK ⇌ ∆rG' forward coupling for R_FRUK  (cytoplasm)

914. forward use variable for FRUt2 (V_FU_FRUt2)
   1000 flux forward coupling for R_FRUt2 → 1000 ∆rG' forward coupling for R_FRUt2  (cytoplasm)

915. transformed Gibbs energy of reaction for FRUt2 (V_DRG_FRUt2)
   ∆rG' for R_FRUt2 ⇌ ∆rG' forward coupling for R_FRUt2  (cytoplasm)

916. forward use variable for FTHFI (V_FU_FTHFI)
   1000 flux forward coupling for R_FTHFI → 1000 ∆rG' forward coupling for R_FTHFI  (cytoplasm)

917. transformed Gibbs energy of reaction for FTHFI (V_DRG_FTHFI)
   ∆rG' for R_FTHFI ⇌ ∆rG' forward coupling for R_FTHFI  (cytoplasm)

918. reverse use variable for FTHFLi (V_RU_FTHFLi)
   1000 flux reverse coupling for R_FTHFLi → 1000 ∆rG' reverse coupling for R_FTHFLi + simultaneous use for R_FTHFLi  (cytoplasm)

919. transformed Gibbs energy of reaction for FTHFLi (V_DRG_FTHFLi)
   ∆rG' for R_FTHFLi + ∆rG' reverse coupling for R_FTHFLi ⇌ ∆rG' forward coupling for R_FTHFLi  (cytoplasm)

920. forward use variable for FTHFLi (V_FU_FTHFLi)
   1000 flux forward coupling for R_FTHFLi → 1000 ∆rG' forward coupling for R_FTHFLi + simultaneous use for R_FTHFLi  (cytoplasm)

921. reverse use variable for FTHFLmi (V_RU_FTHFLmi)
   1000 flux reverse coupling for R_FTHFLmi → 1000 ∆rG' reverse coupling for R_FTHFLmi + simultaneous use for R_FTHFLmi  (cytoplasm)

922. transformed Gibbs energy of reaction for FTHFLmi (V_DRG_FTHFLmi)
   ∆rG' for R_FTHFLmi + ∆rG' reverse coupling for R_FTHFLmi ⇌ ∆rG' forward coupling for R_FTHFLmi  (cytoplasm)

923. forward use variable for FTHFLmi (V_FU_FTHFLmi)
   1000 flux forward coupling for R_FTHFLmi → 1000 ∆rG' forward coupling for R_FTHFLmi + simultaneous use for R_FTHFLmi  (cytoplasm)

924. reverse use variable for FUM (V_RU_FUM)
   1000 flux reverse coupling for R_FUM → 1000 ∆rG' reverse coupling for R_FUM + simultaneous use for R_FUM  (cytoplasm)

925. transformed Gibbs energy of reaction for FUM (V_DRG_FUM)
   ∆rG' for R_FUM + ∆rG' reverse coupling for R_FUM ⇌ ∆rG' forward coupling for R_FUM  (cytoplasm)

926. forward use variable for FUM (V_FU_FUM)
   1000 flux forward coupling for R_FUM → 1000 ∆rG' forward coupling for R_FUM + simultaneous use for R_FUM  (cytoplasm)

927. forward use variable for FUMAC (V_FU_FUMAC)
   1000 flux forward coupling for R_FUMAC → 1000 ∆rG' forward coupling for R_FUMAC  (cytoplasm)